Lactobacillus salivarius cp400 (Tjmoutinho/Lactobacillus): genome-scale metabolic model of Ligilactobacillus salivarius cp400
File 1273133.3.xml in the GitHub repository Tjmoutinho/Lactobacillus.

The model has 1016 reactions, 1095 metabolites and 493 genes. Metabolites by compartment: cytosol 1012, extracellular 83.
The model file names no subsystems; reactions are grouped by the subsystem or pathway that their identifiers have in BiGG, VMH, KEGG or MetaCyc, so a group may be only a fragment of its pathway.

Subsystems (reactions, genes):
- Reactions with no subsystem: 279, 203
- Transport: 90, 59
- Exchange and demand reactions: 84, 0
- Purine metabolism: 44, 34
- Pyrimidine metabolism: 39, 35
- Glycolysis / Gluconeogenesis: 22, 28
- Fatty acid biosynthesis: 18, 5
- Glycine, serine and threonine metabolism: 17, 20
- Amino sugar and nucleotide sugar metabolism: 17, 20
- Porphyrin and chlorophyll metabolism: 16, 2
- Arginine and proline metabolism: 15, 16
- Galactose metabolism: 13, 14
- Pentose phosphate pathway: 13, 15
- Alanine, aspartate and glutamate metabolism: 12, 16
- Cysteine and methionine metabolism: 12, 12
- Ubiquinone and other terpenoid-quinone biosynthesis: 12, 6
- Pantothenate and CoA biosynthesis: 11, 6
- Glycerophospholipid metabolism: 10, 9
- One carbon pool by folate: 10, 6
- Fructose and mannose metabolism: 9, 11
- Propanoate metabolism: 8, 10
- Primary bile acid biosynthesis: 8, 4
- Pyruvate metabolism: 8, 12
- Pentose and glucuronate interconversions: 8, 13
- Terpenoid backbone biosynthesis: 8, 8
- Nicotinate and nicotinamide metabolism: 8, 7
- Peptidoglycan biosynthesis: 7, 4
- Streptomycin biosynthesis: 7, 8
- Fatty acid elongation: 7, 1
- Lysine biosynthesis: 7, 4
- Vitamin B6 metabolism: 7, 5
- Folate biosynthesis: 7, 3
- Naphthalene degradation: 7, 4
- Starch and sucrose metabolism: 6, 6
- Anthocyanin biosynthesis: 6, 1
- Valine, leucine and isoleucine degradation: 6, 2
- Thiamine metabolism: 6, 5
- Geraniol degradation: 5, 3
- Glyoxylate and dicarboxylate metabolism: 5, 4
- Glutathione metabolism: 4, 5
- Phenylalanine metabolism: 4, 4
- Glycerolipid metabolism: 4, 6
- Atrazine degradation: 4, 3
- Steroid biosynthesis: 4, 1
- Retinol metabolism: 4, 4
- Histidine metabolism: 4, 4
- Methane metabolism: 3, 5
- alpha-Linolenic acid metabolism: 3, 1
- Taurine and hypotaurine metabolism: 3, 4
- Fatty Acid Degradation: 3, 4
- Carbon fixation in photosynthetic organisms: 3, 4
- D-Alanine metabolism: 3, 3
- Phenylalanine, tyrosine and tryptophan biosynthesis: 3, 3
- Drug metabolism - cytochrome P450: 3, 3
- Tryptophan metabolism: 3, 2
- D-Glutamine and D-glutamate metabolism: 3, 3
- Sphingolipid metabolism: 2, 1
- Benzoate degradation: 2, 2
- Limonene and pinene degradation: 2, 1
- glycerol-3-phosphate to cytochrome bo oxidase electron transfer: 2, 1
- beta-Alanine metabolism: 2, 3
- Ascorbate and aldarate metabolism: 2, 2
- Inositol phosphate metabolism: 2, 1
- Riboflavin metabolism: 2, 1
- Aminobenzoate degradation: 2, 2
- Ether lipid metabolism: 2, 1
- superpathway of chorismate metabolism: 2, 1
- Polycyclic aromatic hydrocarbon degradation: 2, 1
- Lysine degradation: 2, 1
- Chloroalkane and chloroalkene degradation: 2, 3
- Carotenoid biosynthesis: 2, 4
- Glycosphingolipid biosynthesis - ganglio series: 2, 2
- Drug metabolism - other enzymes: 2, 2
- Tyrosine metabolism: 2, 5
- S-adenosyl-L-methionine cycle I: 1, 1
- (aminomethyl)phosphonate degradation: 1, 1
- Phosphonate and phosphinate metabolism: 1, 1
- 2-deoxy-D-glucose 6-phosphate degradation: 1, 1
- pyruvate fermentation to opines: 1, 1
- L-proline biosynthesis II (from arginine): 1, 3
- poly(ribitol phosphate) wall teichoic acid biosynthesis I (B. subtilis): 1, 1
- fructan biosynthesis: 1, 1
- glycerol degradation I: 1, 3
- citrate lyase activation: 1, 1
- Butirosin and neomycin biosynthesis: 1, 2
- Clavulanic acid biosynthesis: 1, 2
- acetyl-CoA fermentation to butanoate II: 1, 1
- Synthesis and degradation of ketone bodies: 1, 1
- Lipoic acid metabolism: 1, 1
- succinoglycan biosynthesis: 1, 1
- Flavone and flavonol biosynthesis: 1, 1
- Butanoate metabolism: 1, 1
- rubber biosynthesis: 1, 1
- Nitrogen metabolism: 1, 1
- sophoraflavanone G biosynthesis: 1, 1
- galactitol degradation: 1, 2
- glycerol degradation V: 1, 3
- heterolactic fermentation: 1, 1
- ATP biosynthesis: 1, 5
- Citrate cycle (TCA cycle): 1, 1
- Lipopolysaccharide biosynthesis: 1, 1
- superpathway of methylglyoxal degradation: 1, 2
- aerobic respiration I (cytochrome c): 1, 3
- lactose degradation II: 1, 1
- Toluene degradation: 1, 1
- Penicillin and cephalosporin biosynthesis: 1, 1
- Cyanoamino acid metabolism: 1, 1
- Selenocompound metabolism: 1, 2
- Metabolism of xenobiotics by cytochrome P450: 1, 3
- L-methionine salvage from L-homocysteine: 1, 1
- L-lysine biosynthesis V: 1, 1
- Styrene degradation: 1, 1
- C5-Branched dibasic acid metabolism: 1, 1
- sedoheptulose bisphosphate bypass: 1, 3
- Polyketide sugar unit biosynthesis: 1, 2
- pentose phosphate pathway (oxidative branch) I: 1, 1
- 2'-deoxymugineic acid phytosiderophore biosynthesis: 1, 1
- superpathway of pentose and pentitol degradation: 1, 1
- L-isoleucine degradation I: 1, 0
- L-leucine degradation I: 1, 0
- enterobacterial common antigen biosynthesis: 1, 0
- superpathway of ergosterol biosynthesis I: 1, 0

Biomass reaction GramPositiveBiomass auto biomass: 41.2914 ATP + 0.00793966 NAD + 0.00793966 NADP + 0.00793966 CoA + 0.00793966 FAD + 0.00793966 Pyridoxal phosphate + 0.00793966 S-Adenosyl-L-methionine + 0.261005 L-Glutamate + 0.00793966 Heme + 0.00793966 Mn2+ + 0.409331 Glycine + 0.00793966 Zn2+ + 0.267561 L-Alanine + 0.0424026 GTP + 0.323695 L-Lysine + 0.148326 L-Aspartate + 0.00793966 GSH + 0.00793966 Sulfate + 0.193398 L-Arginine + 0.0261242 CTP + 0.261005 L-Glutamine + 0.216753 L-Serine + 0.00793966 TPP + 0.00793966 Cu2+ + 0.113498 L-Methionine + 0.0282247 UTP + 0.00793966 Ca2+ + 0.0544956 L-Tryptophan + 0.176189 L-Phenylalanine + 41.257 H+ + 0.11104 L-Tyrosine + 0.056954 L-Cysteine + 0.00793966 Tetrahydrofolate + 0.00793966 Cl- + 0.34746 L-Leucine + 0.0180621 dATP + 0.00793966 Putrescine + 0.0819482 L-Histidine + 0.161028 L-Proline + 0.148326 L-Asparagine + 0.00793966 Co2+ + 0.307716 L-Valine + 0.186842 L-Threonine + 0.00793966 Calomide + 0.00793966 10-Formyltetrahydrofolate + 0.00793966 K+ + 0.00793966 Riboflavin + 0.00881604 dGTP + 0.00793966 Mg + 0.00793966 Spermidine + 0.270429 L-Isoleucine + 0.00793966 5-Methyltetrahydrofolate + 0.00881604 dCTP + 0.0180621 TTP + 0.00793966 Siroheme + 0.00180606 Bactoprenyl diphosphate + 0.00793966 Fe2+ + 0.00793966 fe3 + 0.00180606 tcam + 0.00793966 ACP + 0.00793966 2-Demethylmenaquinone 8 + 0.00793966 Menaquinone 8 + 0.00858713 phosphatidylethanolamine dioctadecanoyl + 0.00858713 Phosphatidylglycerol dioctadecanoyl + 0.00793966 Ubiquinone-8 + 0.00180606 Peptidoglycan polymer (n subunits) + 0.00180606 glycerol teichoic acid (n=45), linked, unsubstituted + 0.00180606 glycerol teichoic acid (n=45), linked, D-ala substituted + 0.00180606 glycerol teichoic acid (n=45), linked, glucose substituted + 0.00858713 Diisoheptadecanoylphosphatidylethanolamine + 0.00858713 Dianteisoheptadecanoylphosphatidylethanolamine + 0.00858713 Diisoheptadecanoylphosphatidylglycerol + 0.00858713 Dianteisoheptadecanoylphosphatidylglycerol + 0.00180606 Stearoyllipoteichoic acid (n=24), linked, unsubstituted + 0.00180606 Isoheptadecanoyllipoteichoic acid (n=24), linked, unsubstituted + 0.00180606 Anteisoheptadecanoyllipoteichoic acid (n=24), linked, unsubstituted + 0.00180606 Stearoyllipoteichoic acid (n=24), linked, glucose substituted + 0.00180606 Isoheptadecanoyllipoteichoic acid (n=24), linked, glucose substituted + 0.00180606 Anteisoheptadecanoyllipoteichoic acid (n=24), linked, glucose substituted + 0.00180606 Stearoyllipoteichoic acid (n=24), linked, N-acetyl-D-glucosamine + 0.00180606 Isoheptadecanoyllipoteichoic acid (n=24), linked, N-acetyl-D-glucosamine + 0.00180606 Anteisoheptadecanoyllipoteichoic acid (n=24), linked, N-acetyl-D-glucosamine + 0.00180606 Stearoyllipoteichoic acid (n=24), linked, D-alanine substituted + 0.00180606 Isoheptadecanoyllipoteichoic acid (n=24), linked, D-alanine substituted + 0.00180606 Anteisoheptadecanoyllipoteichoic acid (n=24), linked, D-alanine substituted + 0.00858713 Stearoylcardiolipin (B. subtilis) + 0.00858713 Isoheptadecanoylcardiolipin (B. subtilis) + 0.00858713 Anteisoheptadecanoylcardiolipin (B. subtilis) + Protein biosynthesis + DNA replication + RNA transcription => 45.354 H2O + 41.257 ADP + 41.2491 Phosphate + 0.184903 PPi + 0.00793966 Dimethylbenzimidazole + 0.00793966 Cobinamide + Biomass + 0.00793966 apo-ACP + 0.00722423 Peptidoglycan polymer (n-1 subunits)